One subsystem of Path2Models BMID000000141865, a genome-scale metabolic model of Hahella chejuensis (strain KCTC 2396): 2 reactions and 4 genes.
The model assigns no subsystems; reactions are grouped by the KEGG pathway of their KEGG reaction, so a group may be only a fragment of its pathway. Arrows are two-way because the pipeline did not curate directions.

reaction | equation | compartment | EC | gene rule | PMID
L-tyrosine:2-oxoglutarate aminotransferase | 2-oxoglutarate + L-tyrosine zwitterion <=> 3-(4-hydroxyphenyl)pyruvate + L-glutamate | intracellular | 2.6.1.1, 2.6.1.5, 2.6.1.57, 2.6.1.9 | HCH_02799 or HCH_04972 or HCH_05304 or MetaCyc_GHAL_2688_MONOMER | -
L-Tyrosine:oxygen oxidoreductase (deaminating) | H(+) + H2O + dioxygen + L-tyrosine zwitterion <=> H(+) + NH4(+) + 3-(4-hydroxyphenyl)pyruvate + hydrogen peroxide | intracellular | 1.4.3.2 | HCH_02799 or HCH_04972 or HCH_05304 | -

Genes: HCH_02799, HCH_04972, HCH_05304, MetaCyc_GHAL_2688_MONOMER

Subsystem: Isoquinoline alkaloid biosynthesis